Organism: Homo sapiens
Category: Metabolic

Description
A triglyceride (TG, triacylglycerol, TAG, or triacylglyceride) is an ester derived from glycerol and three fatty acids. Triglycerides are the main constituents of body fat in humans and other animals, as well as vegetable fat. They are also present in the blood to enable the bidirectional transference of adipose fat and blood glucose from the liver, and are a major component of human skin oils. (Wikipedia) De novo biosynthesis of triglycerides is also known as the phosphatidic acid pathway, and it is mainly associated with the liver and adipose tissue. All membrane-localized enzymes are coloured dark green in the image. First, dihydroxyacetone phosphate (or glycerone phosphate) from glycolysis is used by the cytosolic enzyme glycerol-3-phosphate dehydrogenase [NAD(+)] to synthesize sn-glycerol 3-phosphate. Second, the mitochondrial outer membrane enzyme glycerol-3-phosphate acyltransferase esterifies an acyl-group to the sn-1 position of sn-glycerol 3-phosphate to form 1-acyl-sn-glycerol 3-phosphate (lysophosphatidic acid or LPA). The next three steps are localized to the endoplasmic reticulum membrane. The enzyme 1-acyl-sn-glycerol-3-phosphate acyltransferase converts LPA into phosphatidic acid (1,2-diacyl-sn-glycerol 3-phosphate) by esterifying an acyl-group to the sn-2 position of the glycerol backbone. Next, magnesium-dependent phosphatidate phosphatase catalyzes the conversion of phosphatidic acid into diacylglycerol. Last, the enzyme diacylglycerol O-acyltransferase synthesizes triacylglycerol from diacylglycerol and a fatty acyl-CoA.

Steps
1. NADH + Dihydroxyacetone phosphate + Hydrogen Ion => NAD + Glycerol 3-phosphate; catalyst: Glycerol-3-phosphate dehydrogenase [NAD(+)], cytoplasmic (GPD1)
2. Stearoyl-CoA + Glycerol 3-phosphate => Coenzyme A + LPA(18:0/0:0); catalyst: Glycerol-3-phosphate acyltransferase 1, mitochondrial (GPAM)
3. Stearoyl-CoA + LPA(18:0/0:0) => Coenzyme A + PA(18:0/18:0); catalyst: 1-acyl-sn-glycerol-3-phosphate acyltransferase alpha (AGPAT1)
4. Water + PA(18:0/18:0) => DG(18:0/18:0/0:0) + Phosphate; catalyst: Phosphatidate phosphatase LPIN1 (LPIN1)
5. Dihomo-gamma-Linolenoyl-CoA + DG(18:0/18:0/0:0) => Coenzyme A + TG(18:0/18:0/20:3(8Z,11Z,14Z)); catalyst: Diacylglycerol O-acyltransferase 1 (DGAT1)

Linked pathways
Glycolysis via Dihydroxyacetone phosphate

Proteins
Glycerol-3-phosphate acyltransferase 1, mitochondrial (GPAM, Q9HCL2); Glycerol-3-phosphate dehydrogenase [NAD(+)], cytoplasmic (GPD1, P21695); 1-acyl-sn-glycerol-3-phosphate acyltransferase alpha (AGPAT1, Q99943); Diacylglycerol O-acyltransferase 1 (DGAT1, O75907); Phosphatidate phosphatase LPIN1 (LPIN1, Q14693)

Metabolites
Coenzyme A; DG(18:0/18:0/0:0); Dihomo-gamma-Linolenoyl-CoA; Dihydroxyacetone phosphate; Glycerol 3-phosphate; Hydrogen Ion; LPA(18:0/0:0); NAD; NADH; PA(18:0/18:0); Phosphate; Stearoyl-CoA; TG(18:0/18:0/20:3(8Z,11Z,14Z)); Water

References
PMID 18238778, PMID 21873652, PMID 16214399, PMID 8944226, PMID 24549054, PMID 7772607, PMID 14702039, PMID 17974005

Pathway: De Novo Triacylglycerol Biosynthesis TG(18:0/18:0/20:3(8Z,11Z,14Z)) (SMP0032944, PW033846)